Aflatoxin biosynthesis in Calditerrivibrio nitroreducens (strain DSM 19672 / NBRC 101217 / Yu37-1)
Subsystem of Path2Models BMID000000140866, a genome-scale metabolic model of Calditerrivibrio nitroreducens (strain DSM 19672 / NBRC 101217 / Yu37-1). It holds 1 reaction and 5 genes.
The model assigns no subsystems; reactions are grouped by the KEGG pathway of their KEGG reaction, so a group may be only a fragment of its pathway. Arrows are two-way because the pipeline did not curate directions.

reaction | equation | compartment | EC | gene rule | PMID
Acetyl-CoA:carbon-dioxide ligase (ADP-forming) | H(+) + malonyl-CoA(5-) + ADP + phosphate <-> acetyl-CoA(4-) + ATP + bicarbonate | intracellular | 6.4.1.2 | Calni_0050 or Calni_0234 or Calni_0235 or Calni_0565 or Calni_1067 | -